Urea cycle in Staphylococcus aureus subsp aureus CGS03
Subsystem of AGORA2 Staphylococcus aureus subsp aureus CGS03, a genome-scale metabolic model of Staphylococcus aureus subsp aureus CGS03, version 2.01. It holds 6 reactions and 7 genes.

reaction | equation | compartment | EC | gene rule | PMID
N-acetylglutamate synthase | Acetyl-CoA + L-glutamate -> N-acetyl-L-glutamate(2-) + CoA + H+ | cytosol | 2.3.1.1 | 543540.3.901_19_1.peg or 543540.3.901_19_1.peg | -
Acetylornithine deacetylase, reversible | N(2)-acetyl-L-ornithine + H2O <-> Acetate + Ornithine | cytosol | 3.5.1.14, 3.5.1.16 | 543540.3.827_8.peg or 543540.3.903.peg | -
ornithine carbamoyltransferase | Carbamoyl phosphate + Ornithine <-> L-citrulline + H+ + phosphate | cytosol | 2.1.3.3 | 543540.3.1506_21.peg or 543540.3.7_21.peg | -
N-acetyl-g-glutamyl-phosphate reductase | 2-acetamido-5-oxopentanoate + NADP+ + phosphate <-> N-acetyl-L-gamma-glutamyl phosphate(3-) + H+ + NADPH | cytosol | 1.2.1.38 | 543540.3.900_5.peg | -
Arginase | L-arginine + H2O -> Ornithine + Urea | cytosol | 3.5.3.1 | CGSSA03_RS28620 | -
Spermidine Synthase | S-Adenosylmethioninamine + Putrescine -> 5-Methylthioadenosine + H+ + Spermidine | cytosol | 2.5.1.16 | - | -